A KEGG organism pathway
Organism: Agaricus bisporus var. bisporus H97 (Eukaryotes > Fungi > Basidiomycetes > Agaricomycetes)
Projected from a reference pathway through KEGG orthologs, so not all of it need apply to this organism.

Genes:
- AGABI2DRAFT_44066 (AGABI2DRAFT44066): hypothetical protein [K10773; EC 3.2.2.-, 4.2.99.18]
- AGABI2DRAFT_63644 (AGABI2DRAFT63644): hypothetical protein [K10773; EC 3.2.2.-, 4.2.99.18]
- AGABI2DRAFT_217472 (AGABI2DRAFT217472): hypothetical protein [K10773; EC 3.2.2.-, 4.2.99.18]
- AGABI2DRAFT_218352 (AGABI2DRAFT218352): hypothetical protein [K03648; EC 3.2.2.27]
- AGABI2DRAFT_148081 (AGABI2DRAFT148081): hypothetical protein [K03648; EC 3.2.2.27]
- AGABI2DRAFT_226007 (AGABI2DRAFT226007): hypothetical protein [K03575; EC 3.2.2.31]
- AGABI2DRAFT_74704 (AGABI2DRAFT74704): hypothetical protein [K10801; EC 3.2.2.-]
- AGABI2DRAFT_200628 (AGABI2DRAFT200628): hypothetical protein [K20813; EC 3.2.2.29]
- AGABI2DRAFT_114752 (AGABI2DRAFT114752): hypothetical protein [K10771; EC 3.1.11.2]
- AGABI2DRAFT_190373 (AGABI2DRAFT190373): hypothetical protein [K10771; EC 3.1.11.2]
- AGABI2DRAFT_115344 (AGABI2DRAFT115344): hypothetical protein [K08073; EC 3.1.3.32, 2.7.1.78]
- AGABI2DRAFT_121836 (AGABI2DRAFT121836): hypothetical protein [K10862; EC 3.1.4.-]
- AGABI2DRAFT_227537 (AGABI2DRAFT227537): hypothetical protein [K03512; EC 2.7.7.7, 4.2.99.-]
- AGABI2DRAFT_187227 (AGABI2DRAFT187227): hypothetical protein [K10863; EC 3.6.1.70, 3.6.1.71, 3.6.1.72]
- AGABI2DRAFT_114559 (AGABI2DRAFT114559): hypothetical protein [K02332; EC 2.7.7.7]
- AGABI2DRAFT_186127 (AGABI2DRAFT186127): hypothetical protein [K02327; EC 2.7.7.7]
- AGABI2DRAFT_183500 (AGABI2DRAFT183500): hypothetical protein [K02328]
- AGABI2DRAFT_118672 (AGABI2DRAFT118672): hypothetical protein [K03504]
- AGABI2DRAFT_136660 (AGABI2DRAFT136660): hypothetical protein [K03505]
- AGABI2DRAFT_188103 (AGABI2DRAFT188103): hypothetical protein [K02324; EC 2.7.7.7]
- AGABI2DRAFT_150224 (AGABI2DRAFT150224): hypothetical protein [K02325; EC 2.7.7.7]
- AGABI2DRAFT_122350 (AGABI2DRAFT122350): hypothetical protein [K02326; EC 2.7.7.7]
- AGABI2DRAFT_193750 (AGABI2DRAFT193750): hypothetical protein [K03506; EC 2.7.7.7]
- AGABI2DRAFT_196191 (AGABI2DRAFT196191): hypothetical protein [K04802]
- AGABI2DRAFT_203506 (AGABI2DRAFT203506): hypothetical protein [K10754]
- AGABI2DRAFT_200125 (AGABI2DRAFT200125): hypothetical protein [K10755]
- AGABI2DRAFT_189375 (AGABI2DRAFT189375): hypothetical protein [K10755]
- AGABI2DRAFT_71819 (AGABI2DRAFT71819): hypothetical protein [K10756]
- AGABI2DRAFT_191437 (AGABI2DRAFT191437): hypothetical protein [K10756]
- AGABI2DRAFT_225025 (AGABI2DRAFT225025): hypothetical protein [K04799; EC 3.1.-.-]
- AGABI2DRAFT_193982 (AGABI2DRAFT193982): hypothetical protein [K04799; EC 3.1.-.-]
- AGABI2DRAFT_214235 (AGABI2DRAFT214235): hypothetical protein [K10747; EC 6.5.1.1, 6.5.1.6, 6.5.1.7]
- AGABI2DRAFT_41042 (AGABI2DRAFT41042): hypothetical protein [K10563; EC 3.2.2.23, 4.2.99.18]
- AGABI2DRAFT_150872 (AGABI2DRAFT150872): hypothetical protein [K01247; EC 3.2.2.21]

This pathway is Base excision repair - Agaricus bisporus var. bisporus H97.
KEGG pathway abv03410
Class: Genetic Information Processing > Replication and repair

Base excision repair (BER) is the predominant DNA damage repair pathway for the processing of small base lesions, derived from oxidation and alkylation damages. BER is normally defined as DNA repair initiated by lesion-specific DNA glycosylases and completed by either of the two sub-pathways: short-patch BER where only one nucleotide is replaced and long-patch BER where 2-13 nucleotides are replaced. Each sub-pathway of BER relies on the formation of protein complexes that assemble at the site of the DNA lesion and facilitate repair in a coordinated fashion. This process of complex formation appears to provide an increase in specificity and efficiency to the BER pathway, thereby facilitating the maintenance of genome integrity by preventing the accumulation of highly toxic repair intermediates.
